YL27 (AGStecher/OMM12-Resource): glycolysis II (from fructose 6-phosphate)
Organism: an organism or community that the file does not name
39 reactions and 10 genes.

- 2-Phospho-D-glycerate <=> H2O + Phosphoenolpyruvate in the cytosol. 2-phospho-D-glycerate hydro-lyase (phosphoenolpyruvate-forming) (EC 4.2.1.11), encoded by QQR08101_1. KEGG R00658; MetaNetX MNXR97932.
- H+ + ADP + Phosphoenolpyruvate => Pyruvate + ATP in the cytosol. ATP:pyruvate 2-O-phosphotransferase (EC 2.7.1.40), encoded by QQR08630_1. KEGG R00200; MetaNetX MNXR103371.
- Pyruvate + H2O + ATP => 3 H+ + Phosphate + AMP + Phosphoenolpyruvate in the cytosol. ATP:pyruvate,water phosphotransferase (EC 2.7.9.2), no gene assigned. KEGG R00199; MetaNetX MNXR103140.
- H+ + Phosphoenolpyruvate + GDP => Pyruvate + GTP in the cytosol. GTP:pyruvate 2-O-phosphotransferase (EC 2.7.1.40), encoded by QQR08630_1. KEGG R00430; MetaNetX MNXR100460.
- H+ + Phosphoenolpyruvate + CDP => Pyruvate + CTP in the cytosol. CTP:pyruvate 2-O-phosphotransferase (EC 2.7.1.40), encoded by QQR08630_1. KEGG R00572; MetaNetX MNXR103373.
- CTP + D-fructose-6-phosphate => H+ + CDP + D-fructose-1,6-bisphosphate in the cytosol. CTP:D-fructose-6-phosphate 1-phosphotransferase (EC 2.7.1.11), encoded by QQR08139_1. KEGG R00767; MetaNetX MNXR106674.
- H2O + D-fructose-1,6-bisphosphate => Phosphate + D-fructose-6-phosphate in the cytosol. D-Fructose-1,6-bisphosphate 1-phosphohydrolase (EC 3.1.3.11), encoded by QQR09454_1. KEGG R00762; MetaNetX MNXR106670.
- ATP + D-fructose-6-phosphate => H+ + ADP + D-fructose-1,6-bisphosphate in the cytosol. ATP:D-fructose-6-phosphate 1-phosphotransferase (EC 2.7.1.11), encoded by QQR08139_1. KEGG R00756; MetaNetX MNXR106666.
- D-fructose-1,6-bisphosphate <=> Glycerone-phosphate + Glyceraldehyde3-phosphate in the cytosol. D-fructose-1,6-bisphosphate D-glyceraldehyde-3-phosphate-lyase (glycerone-phosphate-forming) (EC 4.1.2.13, 4.1.2.7), encoded by QQR08656_1. KEGG R01068; MetaNetX MNXR99459.
- Glyceraldehyde3-phosphate <=> Glycerone-phosphate in the cytosol. D-glyceraldehyde-3-phosphate aldose-ketose-isomerase (EC 5.3.1.1), encoded by QQR09530_1. KEGG R01015; MetaNetX MNXR104918.
- Sedoheptulose 1,7-bisphosphate <=> Glycerone-phosphate + D-Erythrose4-phosphate in the cytosol. Sedoheptulose 1,7-bisphosphate D-glyceraldehyde-3-phosphate-lyase (EC 4.1.2.13, 4.1.2.7), encoded by QQR08656_1. KEGG R01829; MetaNetX MNXR99461.
- D-fructose-1-phosphate <=> Glycerone-phosphate + D-Glyceraldehyde in the cytosol. D-Fructose 1-phosphate D-glyceraldehyde-3-phosphate-lyase (EC 4.1.2.13, 4.1.2.7), encoded by QQR08656_1. KEGG R02568; MetaNetX MNXR99460.
- 1,6-di-O-phosphonato-beta-D-fructofuranose <=> Glycerone-phosphate + Glyceraldehyde3-phosphate in the cytosol. beta-D-fructose-1,6-bisphosphate D-glyceraldehyde-3-phosphate-lyase (glycerone-phosphate-forming) (EC 4.1.2.13, 4.1.2.7), encoded by QQR08656_1.
- Phosphate + NAD + Glyceraldehyde3-phosphate <=> H+ + NADH + 1,3-Bisphospho-D-glycerate in the cytosol. D-Glyceraldehyde-3-phosphate:NAD+ oxidoreductase(phosphorylating) (EC 1.2.1.12), encoded by QQR08300_1. KEGG R01061; MetaNetX MNXR100040.
- ATP + 3-Phosphoglycerate <=> ADP + 1,3-Bisphospho-D-glycerate in the cytosol. ATP:3-phospho-D-glycerate 1-phosphotransferase (EC 2.7.2.3), encoded by QQR09111_1. KEGG R01512; MetaNetX MNXR102538.
- UTP + D-fructose-6-phosphate => H+ + UDP + D-fructose-1,6-bisphosphate in the cytosol. UTP:D-fructose-6-phosphate 1-phosphotransferase (EC 2.7.1.11), encoded by QQR08139_1. KEGG R00769; MetaNetX MNXR106676.
- ITP + D-fructose-6-phosphate => H+ + IDP + D-fructose-1,6-bisphosphate in the cytosol. ITP:D-fructose-6-phosphate 1-phosphotransferase (EC 2.7.1.11), encoded by QQR08139_1. KEGG R00770; MetaNetX MNXR106677.
- H+ + Phosphoenolpyruvate + IDP => Pyruvate + ITP in the cytosol. ITP:pyruvate 2-O-phosphotransferase (EC 2.7.1.40), encoded by QQR08630_1. KEGG R00724; MetaNetX MNXR103374.
- ITP + Sedoheptulose7-phosphate => H+ + IDP + Sedoheptulose 1,7-bisphosphate in the cytosol. ITP:Sedoheptulose 7-phosphate 1-phosphotransferase (EC 2.7.1.11), encoded by QQR08139_1.
- ITP + D-Tagatose 6-phosphate => H+ + IDP + D-Tagatose 1,6-biphosphate in the cytosol. ITP:D-Tagatose 6-phosphate 1-phosphotransferase (EC 2.7.1.11), encoded by QQR08139_1. KEGG R03239; MetaNetX MNXR108041.
- ITP + 6-O-phosphonato-beta-D-fructofuranose => H+ + IDP + 1,6-di-O-phosphonato-beta-D-fructofuranose in the cytosol. ITP:D-fructose-6-phosphate 1-phosphotransferase (EC 2.7.1.11), encoded by QQR08139_1.
- H2O + 1,6-di-O-phosphonato-beta-D-fructofuranose => Phosphate + 6-O-phosphonato-beta-D-fructofuranose in the cytosol. beta-D-Fructose 1,6-bisphosphate 1-phosphohydrolase (EC 3.1.3.11), encoded by QQR09454_1.
- CTP + 6-O-phosphonato-beta-D-fructofuranose => H+ + CDP + 1,6-di-O-phosphonato-beta-D-fructofuranose in the cytosol. CTP:D-fructose-6-phosphate 1-phosphotransferase (EC 2.7.1.11), encoded by QQR08139_1.
- H2O + 1,6-di-O-phosphonato-beta-D-fructofuranose => Phosphate + D-fructose-6-phosphate in the cytosol. Fructose-bisphosphatase (EC 3.1.3.11), encoded by QQR09454_1.
- UTP + 6-O-phosphonato-beta-D-fructofuranose => H+ + UDP + 1,6-di-O-phosphonato-beta-D-fructofuranose in the cytosol. UTP:D-fructose-6-phosphate 1-phosphotransferase (EC 2.7.1.11), encoded by QQR08139_1.
- ATP + 6-O-phosphonato-beta-D-fructofuranose => H+ + ADP + 1,6-di-O-phosphonato-beta-D-fructofuranose in the cytosol. ATP:D-fructose-6-phosphate 1-phosphotransferase (EC 2.7.1.11), encoded by QQR08139_1.
- CTP + Sedoheptulose7-phosphate => H+ + CDP + Sedoheptulose 1,7-bisphosphate in the cytosol. CTP:Sedoheptulose 7-phosphate 1-phosphotransferase (EC 2.7.1.11), encoded by QQR08139_1.
- CTP + D-Tagatose 6-phosphate => H+ + CDP + D-Tagatose 1,6-biphosphate in the cytosol. CTP:D-Tagatose 6-phosphate 1-phosphotransferase (EC 2.7.1.11), encoded by QQR08139_1. KEGG R03237; MetaNetX MNXR108039.
- H+ + UDP + Phosphoenolpyruvate => Pyruvate + UTP in the cytosol. UTP:pyruvate 2-O-phosphotransferase (EC 2.7.1.40), encoded by QQR08630_1. KEGG R00659; MetaNetX MNXR103372.
- UTP + Sedoheptulose7-phosphate => H+ + UDP + Sedoheptulose 1,7-bisphosphate in the cytosol. UTP:Sedoheptulose 7-phosphate 1-phosphotransferase (EC 2.7.1.11), encoded by QQR08139_1.
- UTP + D-Tagatose 6-phosphate => H+ + UDP + D-Tagatose 1,6-biphosphate in the cytosol. UTP:D-Tagatose 6-phosphate 1-phosphotransferase (EC 2.7.1.11), encoded by QQR08139_1. KEGG R03238; MetaNetX MNXR108040.
- H+ + Phosphoenolpyruvate + dADP => Pyruvate + dATP in the cytosol. dATP:pyruvate 2-O-phosphotransferase (EC 2.7.1.40), encoded by QQR08630_1. KEGG R01138; MetaNetX MNXR97145.
- H+ + Phosphoenolpyruvate + dGDP => Pyruvate + dGTP in the cytosol. dGTP:pyruvate 2-O-phosphotransferase (EC 2.7.1.40), encoded by QQR08630_1. KEGG R01858; MetaNetX MNXR95613.
- H+ + Phosphoenolpyruvate + NDP => Pyruvate + NTP in the cytosol. NTP:pyruvate O2-phosphotransferase (EC 2.7.1.40), encoded by QQR08630_1. KEGG R02320; MetaNetX MNXR107441.
- H2O + DPG => 2 H+ + Phosphate + 3-Phosphoglycerate in the cytosol. 2,3-bisphospho-D-glycerate 2-phosphohydrolase (EC 5.4.2.11, 3.1.3.13), encoded by QQR09927_1.
- 2-Phospho-D-glycerate <=> 3-Phosphoglycerate in the cytosol. 2-Phospho-D-glycerate 2,3-phosphomutase (EC 5.4.2.12), encoded by QQR08586_1 or QQR09927_1. KEGG R01518; MetaNetX MNXR102547.
- ATP + Sedoheptulose7-phosphate => H+ + ADP + Sedoheptulose 1,7-bisphosphate in the cytosol. ATP:Sedoheptulose 7-phosphate 1-phosphotransferase (EC 2.7.1.11), encoded by QQR08139_1. KEGG R01843; MetaNetX MNXR102510.
- ATP + D-Tagatose 6-phosphate => H+ + ADP + D-Tagatose 1,6-biphosphate in the cytosol. ATP:D-tagatose-6-phosphate 1-phosphotransferase (EC 2.7.1.11), encoded by QQR08139_1. KEGG R03236; MetaNetX MNXR102509.
- 3-Phospho-D-erythronate <=> H2O + Phosphoenol-4-deoxy-3-tetrulosonate in the cytosol. 3-Phospho-D-erythronate hydro-lyase (EC 4.2.1.11), encoded by QQR08101_1. KEGG R04206; MetaNetX MNXR108733.

Genes: QQR08630_1, QQR08101_1, QQR08139_1, QQR09454_1, QQR09530_1, QQR08300_1, QQR08656_1, QQR09111_1, QQR09927_1, QQR08586_1